Glycosylphosphatidylinositol(GPI)-anchor biosynthesis in Komagataella pastoris
Subsystem of Pichia pastoris (Schwebus/DTU_Biobuilders_2021), a genome-scale metabolic model of Komagataella pastoris. It holds 11 reactions and 22 genes.

1. Phosphatidylinositol glycan (r431)
   Dolichyl phosphate D-mannose_C26H47O9P(C5H8)n + G00149 ⇌ Dolichyl phosphate_C20H37O4P(C5H8)n + G00140  (golgi)
   Genes: PAS_chr2-2_0125

2. UDP-N-acetyl-D-glucosamine:phosphatidylinositol (r459)
   UDP-N-acetyl-D-glucosamine_C17H27N3O17P2 + 1-Phosphatidyl-D-myo-inositol_C11H17O13PR2 → UDP_C9H14N2O12P2 + G00143  (ER)
   Genes: PAS_chr2-1_0303 or PAS_chr1-4_0470

3. N-acetylglucosaminylphosphatidylinositol deacetylase (r794)
   H2O_H2O + G00143 → G00144 + Acetate_C2H4O2  (ER)
   Genes: PAS_chr1-1_0044

4. Phosphatidylinositol glycan (r325)
   G00144 + Palmitoyl-CoA_C37H66N7O17P3S ⇌ G00145 + CoA_C21H36N7O16P3S  (ER)
   Genes: PAS_chr3_0369

5. Phosphatidylinositol glycan (r428)
   G00145 + Dolichyl phosphate D-mannose_C26H47O9P(C5H8)n → Dolichyl phosphate_C20H37O4P(C5H8)n + G00146  (ER)
   Genes: PAS_chr3_0929 or PAS_chr3_0882 or PAS_chr3_0620 or PAS_chr3_0999 or PAS_chr3_0386 or PAS_chr2-2_0036 or PAS_chr2-2_0039 or PAS_chr4_0471 or PAS_chr4_0451 or PAS_chr2-1_0549 or PAS_chr4_0450 or PAS_chr1-4_0696 or PAS_chr1-4_0475 or PAS_c034_0037

6. Phosphatidylinositol glycan (r432)
   Dolichyl phosphate D-mannose_C26H47O9P(C5H8)n + G00149 ⇌ Dolichyl phosphate_C20H37O4P(C5H8)n + G00140  (ER)
   Genes: PAS_chr3_0929 or PAS_chr3_0882 or PAS_chr3_0620 or PAS_chr3_0999 or PAS_chr3_0386 or PAS_chr2-2_0036 or PAS_chr2-2_0125 or PAS_chr2-2_0039 or PAS_chr4_0471 or PAS_chr4_0451 or PAS_chr2-1_0549 or PAS_chr4_0450 or PAS_chr1-4_0696 or PAS_chr1-4_0475 or PAS_chr1-4_0417

7. Phosphatidylinositol glycan (r541)
   G00146 + Phosphatidylethanolamine_C7H12NO8PR2 → Diacylglycerol_C5H6O5R2 + G00147  (ER)

8. Phosphatidylinositol glycan (r429)
   Dolichyl phosphate D-mannose_C26H47O9P(C5H8)n + G00147 → Dolichyl phosphate_C20H37O4P(C5H8)n + G00148  (ER)
   Genes: PAS_chr3_0929 or PAS_chr3_0882 or PAS_chr3_0620 or PAS_chr3_0999 or PAS_chr3_0386 or PAS_chr2-2_0036 or PAS_chr2-2_0039 or PAS_chr4_0471 or PAS_chr4_0451 or PAS_chr2-1_0549 or PAS_chr4_0450 or PAS_chr1-4_0696 or PAS_chr1-4_0475 or PAS_chr1-4_0417 or PAS_c034_0037

9. Phosphatidylinositol glycan (r430)
   Dolichyl phosphate D-mannose_C26H47O9P(C5H8)n + G00148 → Dolichyl phosphate_C20H37O4P(C5H8)n + G00149  (ER)
   Genes: PAS_chr3_0929 or PAS_chr3_0882 or PAS_chr3_0620 or PAS_chr3_0999 or PAS_chr3_0386 or PAS_chr2-2_0036 or PAS_chr2-2_0125 or PAS_chr2-2_0039 or PAS_chr4_0471 or PAS_chr4_0451 or PAS_chr2-1_0549 or PAS_chr4_0450 or PAS_chr1-4_0696 or PAS_chr1-4_0475 or PAS_chr1-4_0417

10. Phosphatidylinositol glycan (r543)
   Phosphatidylethanolamine_C7H12NO8PR2 + G00149 → Diacylglycerol_C5H6O5R2 + G13044  (ER)
   Genes: PAS_chr1-4_0381

11. Phosphatidylinositol glycan (r542)
   Phosphatidylethanolamine_C7H12NO8PR2 + (GlcN)1(Ino(acyl)-P)1(Man)4(EtN)2(P)2_(GlcN)1 (Ino(acyl)-P)1 (Man)4 (EtN)2 (P)2 ⇌ Diacylglycerol_C5H6O5R2 + (GlcN)1(Ino(acyl)-P)1(Man)4(EtN)3(P)3_(GlcN)1 (Ino(acyl)-P)1 (Man)4 (EtN)3 (P)3  (cytosol)
   Genes: PAS_chr2-2_0076